2026098.4 (emmamglass/bacterialvaginosis_interactions): Aminobenzoate degradation
Organism: Bifidobacteriaceae bacterium NR026
3 reactions and 3 genes.
The model file names no subsystems; reactions are grouped by the subsystem or pathway that their identifiers have in BiGG, VMH, KEGG or MetaCyc, so a group may be only a fragment of its pathway.
The model names genes by KEGG entries, such as vei:Veis_0353. These are probably homologs, not this organism's own genes.

- Benzamide + H2O → Benzoate + NH3 in the cytosol. Acylamide aminohydrolase (EC 3.5.1.4), encoded by vei:Veis_0353 or lagg:B0E33_10030.
- Nitrobenzol + NADPH + H+ ⇌ Nitrosobenzene + H2O + NADP in the cytosol. nitrosobenzene:NADP+ oxidoreductase (EC 1.7.1.-), encoded by ag:AAK26512.
- NADPH + H+ + Nitrosobenzene ⇌ N-Hydroxyarylamine + NADP in the cytosol. hydroxylaminobenzene:NADP+ oxidoreductase (EC 1.7.1.-), encoded by ag:AAK26512.

Genes: vei:Veis_0353, lagg:B0E33_10030, ag:AAK26512